AGORA2 Escherichia coli KTE101: Plant polysaccharide degradation
Organism: Escherichia coli KTE101
6 reactions and 7 genes.

1. UDP-apiose:apigenin 7-O-beta-D-glucoside 2-O-beta-D-apiofuranosyltransferase
   Apigenin 7-O-beta-D-glucoside + UDP-apiose ⇌ Apigenin 7-O-[beta-D-apiosyl-(1->2)-beta-D-glucoside] + H+ + UDP  (cytosol)
   Genes: A1WM_RS04995

2. ATP:L-arabinose 1-phosphotransferase
   L-arabinose + ATP ⇌ ADP + beta-L-Arabinose 1-phosphate  (cytosol)
   Genes: A1WM_RS09230 or WP_000144050.1

3. a-galactosidase (melibiose), EC 3.2.1.22
   H2O + Melibiose → D-Galactose + D-glucose  (cytosol)
   Genes: A1WM_RS08140

4. a-galactosidase (stachyose), EC 3.2.1.22
   H2O + Stachyose ⇌ D-Galactose + Raffinose  (cytosol)
   Genes: A1WM_RS08140

5. Raffinose galactohydrolase, EC 3.2.1.22
   H2O + Raffinose → D-Galactose + Sucrose  (cytosol)
   Genes: A1WM_RS08140

6. sucrose hydrolyzing enzyme, EC 3.2.1.26
   H2O + Sucrose → D-Fructose + D-glucose  (cytosol)
   Genes: A1WM_RS03410 or WP_001594186.1 or A1WM_RS19580